model_Cparapsilosis_Clean (Jeong-Ih-Shin/polymicrobial-otitis-gem): Fatty acid biosynthesis
Organism: an organism or community that the file does not name
57 reactions and 28 genes.

- C04618_(3R)-3-Hydroxybutanoyl-[acyl-carrier protein] <=> C04246_But-2-enoyl-[acyl-carrier protein] + C00001 in the cytoplasmic. (3R)-3-Hydroxybutanoyl-[acyl-carrier protein] <=> But-2-enoyl-[acyl-carrier protein] + H2O (EC 2.3.1.86, 2.3.1.85, 4.2.1.59), encoded by CPAR2_302650 or CPAR2_302650 or CPAR2_807400.
- C16520_Hexadecenoyl-[acyl-carrier protein] + C00001 <=> C00229_Acyl-carrier protein + C08362_(9Z)-Hexadecenoic acid in the cytoplasmic. Hexadecenoyl-[acyl-carrier protein] + H2O <=> Acyl-carrier protein + (9Z)-Hexadecenoic acid (EC 3.1.2.14), encoded by CPAR2_302650.
- C00229_Acyl-carrier protein + C00083_Malonyl-CoA <=> C00010_CoA + C01209_Malonyl-[acyl-carrier protein] in the cytoplasmic. Malonyl-CoA + Acyl-carrier protein <=> CoA + Malonyl-[acyl-carrier protein] (EC 2.3.1.39), encoded by CPAR2_204700 or CPAR2_302650.
- C00002_ATP + C00010_CoA + C00162_Fatty acid => C00040_Acyl-CoA + C00020_AMP + C00013_Diphosphate in the cytoplasmic. ATP + Long-chain fatty acid + CoA => AMP + Diphosphate + Long-chain acyl-CoA (EC 6.2.1.3), encoded by CPAR2_102550 or CPAR2_805390 or CPAR2_200640 or CPAR2_500820 or CPAR2_102570 or CPAR2_805420 or CPAR2_102560 or CPAR2_805400 or CPAR2_807230 or CPAR2_805410 or CPAR2_701660 or CPAR2_807240.
- C05764_Hexadecanoyl-[acp] + C00010_CoA <=> C00229_Acyl-carrier protein + C00154_Palmitoyl-CoA in the cytoplasmic. Hexadecanoyl-[acp] + CoA <=> Palmitoyl-CoA + Acyl-carrier protein (EC 2.3.1.86), encoded by CPAR2_807400 or CPAR2_302650.
- C20683_Long-chain acyl-[acyl-carrier protein] + C00001 <=> C00229_Acyl-carrier protein + C00638_Long-chain fatty acid in the cytoplasmic. Long-chain acyl-[acyl-carrier protein] + H2O <=> Acyl-carrier protein + Long-chain fatty acid (EC 3.5.1.3), encoded by CPAR2_201150 or CPAR2_201450.
- C05764_Hexadecanoyl-[acp] + C00001 <=> C00229_Acyl-carrier protein + C00249_Hexadecanoic acid in the cytoplasmic. Hexadecanoyl-[acp] + H2O <=> Acyl-carrier protein + Hexadecanoic acid (EC 3.1.2.14, 2.3.1.85), encoded by CPAR2_302650.
- C05764_Hexadecanoyl-[acp] + C01209_Malonyl-[acyl-carrier protein] <=> C16219_3-Oxostearoyl-[acp] + C00229_Acyl-carrier protein + C00011 in the cytoplasmic. Hexadecanoyl-[acp] + Malonyl-[acyl-carrier protein] <=> 3-Oxostearoyl-[acp] + Acyl-carrier protein + CO2 (EC 2.3.1.199, 2.3.1.179), encoded by CPAR2_211750 or CPAR2_807310 or CPAR2_201340.
- C05223_Dodecanoyl-[acyl-carrier protein] + C00001 <=> C02679_Dodecanoic acid + C00229_Acyl-carrier protein in the cytoplasmic. Dodecanoyl-[acyl-carrier protein] + H2O <=> Acyl-carrier protein + Dodecanoic acid (EC 3.1.2.21, 3.1.2.14), encoded by CPAR2_302650.
- C04088_Octadecanoyl-[acyl-carrier protein] + C00001 <=> C00229_Acyl-carrier protein + C01530_Octadecanoic acid in the cytoplasmic. Octadecanoyl-[acyl-carrier protein] + H2O <=> Acyl-carrier protein + Octadecanoic acid (EC 3.1.2.14), encoded by CPAR2_302650.
- C01203_Oleoyl-[acyl-carrier protein] + C00001 <=> C00229_Acyl-carrier protein + C00712_(9Z)-Octadecenoic acid in the cytoplasmic. Oleoyl-[acyl-carrier protein] + H2O <=> Acyl-carrier protein + (9Z)-Octadecenoic acid (EC 3.1.2.14), encoded by CPAR2_302650.
- C05761_Tetradecanoyl-[acp] + C00001 <=> C00229_Acyl-carrier protein + C06424_Tetradecanoic acid in the cytoplasmic. Tetradecanoyl-[acp] + H2O <=> Acyl-carrier protein + Tetradecanoic acid (EC 3.1.2.14), encoded by CPAR2_302650.
- C00024_Acetyl-CoA + C00229_Acyl-carrier protein <=> C03939_Acetyl-[acyl-carrier protein] + C00010_CoA in the cytoplasmic. Acetyl-CoA + Acyl-carrier protein <=> CoA + Acetyl-[acyl-carrier protein] (EC 2.3.1.86, 2.3.1.85, 2.3.1.38), encoded by CPAR2_302650 or CPAR2_807400 or CPAR2_302650.
- C00002_ATP + C00010_CoA + C00249_Hexadecanoic acid => C00020_AMP + C00154_Palmitoyl-CoA + C00013_Diphosphate in the cytoplasmic. ATP + Hexadecanoic acid + CoA => AMP + Palmitoyl-CoA + Diphosphate (EC 6.2.1.3), encoded by CPAR2_102550 or CPAR2_805390 or CPAR2_500820 or CPAR2_807230 or CPAR2_805410 or CPAR2_805400 or CPAR2_805420 or CPAR2_102570 or CPAR2_200640 or CPAR2_701660 or CPAR2_807240 or CPAR2_102560.
- C03939_Acetyl-[acyl-carrier protein] + C01209_Malonyl-[acyl-carrier protein] => C00229_Acyl-carrier protein + C05744_Acetoacetyl-[acp] + C00011 in the cytoplasmic. Acetyl-[acyl-carrier protein] + Malonyl-[acyl-carrier protein] => Acetoacetyl-[acp] + CO2 + Acyl-carrier protein (EC 2.3.1.179, 2.3.1.86, 2.3.1.85), encoded by CPAR2_807400 or CPAR2_302650.
- C04618_(3R)-3-Hydroxybutanoyl-[acyl-carrier protein] + C00006_NADP+ <=> C00005_NADPH + C05744_Acetoacetyl-[acp] + C00080_H+ in the cytoplasmic. (3R)-3-Hydroxybutanoyl-[acyl-carrier protein] + NADP+ <=> Acetoacetyl-[acp] + NADPH + H+ (EC 1.1.1.100, 2.3.1.86, 2.3.1.85), encoded by CPAR2_302650 or CPAR2_803490 or CPAR2_807400 or CPAR2_807400 or CPAR2_105380.
- C04688_(3R)-3-Hydroxytetradecanoyl-[acyl-carrier protein] + C00006_NADP+ <=> C05759_3-Oxotetradecanoyl-[acp] + C00005_NADPH + C00080_H+ in the cytoplasmic. (3R)-3-Hydroxytetradecanoyl-[acyl-carrier protein] + NADP+ <=> 3-Oxotetradecanoyl-[acp] + NADPH + H+ (EC 1.1.1.100, 2.3.1.86, 2.3.1.85), encoded by CPAR2_105380 or CPAR2_807400 or CPAR2_803490 or CPAR2_302650 or CPAR2_807400.
- C04246_But-2-enoyl-[acyl-carrier protein] + C00005_NADPH + C00080_H+ => C05745_Butyryl-[acp] + C00006_NADP+ in the cytoplasmic. Butyryl-[acp] + NADP+ => But-2-enoyl-[acyl-carrier protein] + NADPH + H+ (EC 1.3.1.104, 1.3.1.39, 2.3.1.86, 2.3.1.85, 1.3.1.10), encoded by CPAR2_504100 or CPAR2_807400 or CPAR2_302650 or CPAR2_804560.
- C00006_NADP+ + C05757_(R)-3-Hydroxydodecanoyl-[acp] <=> C05756_3-Oxododecanoyl-[acp] + C00005_NADPH + C00080_H+ in the cytoplasmic. (R)-3-Hydroxydodecanoyl-[acp] + NADP+ <=> 3-Oxododecanoyl-[acp] + NADPH + H+ (EC 1.1.1.100, 2.3.1.86, 2.3.1.85), encoded by CPAR2_105380 or CPAR2_807400 or CPAR2_302650 or CPAR2_807400 or CPAR2_803490.
- C04620_(3R)-3-Hydroxyoctanoyl-[acyl-carrier protein] + C00006_NADP+ <=> C05750_3-Oxooctanoyl-[acp] + C00005_NADPH + C00080_H+ in the cytoplasmic. (3R)-3-Hydroxyoctanoyl-[acyl-carrier protein] + NADP+ <=> 3-Oxooctanoyl-[acp] + NADPH + H+ (EC 1.1.1.100, 2.3.1.86, 2.3.1.85), encoded by CPAR2_803490 or CPAR2_807400 or CPAR2_302650 or CPAR2_105380 or CPAR2_807400.
- C00005_NADPH + C05754_trans-Dec-2-enoyl-[acp] + C00080_H+ => C05755_Decanoyl-[acp] + C00006_NADP+ in the cytoplasmic. Decanoyl-[acp] + NADP+ => trans-Dec-2-enoyl-[acp] + NADPH + H+ (EC 1.3.1.104, 1.3.1.39, 2.3.1.86, 2.3.1.85, 1.3.1.10), encoded by CPAR2_807400 or CPAR2_804560 or CPAR2_302650 or CPAR2_504100.
- C05747_(R)-3-Hydroxyhexanoyl-[acp] + C00006_NADP+ <=> C00005_NADPH + C05746_3-Oxohexanoyl-[acp] + C00080_H+ in the cytoplasmic. (R)-3-Hydroxyhexanoyl-[acp] + NADP+ <=> 3-Oxohexanoyl-[acp] + NADPH + H+ (EC 1.1.1.100, 2.3.1.86, 2.3.1.85), encoded by CPAR2_302650 or CPAR2_105380 or CPAR2_807400 or CPAR2_807400 or CPAR2_803490.
- C00005_NADPH + C00080_H+ + C05758_trans-Dodec-2-enoyl-[acp] => C05223_Dodecanoyl-[acyl-carrier protein] + C00006_NADP+ in the cytoplasmic. Dodecanoyl-[acyl-carrier protein] + NADP+ => trans-Dodec-2-enoyl-[acp] + NADPH + H+ (EC 1.3.1.104, 1.3.1.39, 2.3.1.86, 2.3.1.85, 1.3.1.10), encoded by CPAR2_804560 or CPAR2_504100 or CPAR2_807400 or CPAR2_302650.
- C00006_NADP+ + C04633_(3R)-3-Hydroxypalmitoyl-[acyl-carrier protein] <=> C00005_NADPH + C05762_3-Oxohexadecanoyl-[acp] + C00080_H+ in the cytoplasmic. (3R)-3-Hydroxypalmitoyl-[acyl-carrier protein] + NADP+ <=> 3-Oxohexadecanoyl-[acp] + NADPH + H+ (EC 1.1.1.100, 2.3.1.86, 2.3.1.85), encoded by CPAR2_105380 or CPAR2_302650 or CPAR2_807400 or CPAR2_807400 or CPAR2_803490.
- C00024_Acetyl-CoA + C00005_NADPH + C00080_H+ + C00083_Malonyl-CoA => C02843_Long-chain acyl-CoA + C00010_CoA + C00006_NADP+ + C00001 + C00011 in the cytoplasmic. Acetyl-CoA + n Malonyl-CoA + 2n NADPH + 4n H+ => Long-chain acyl-CoA + n CoA + n CO2 + 2n NADP+ + n H2O (EC 2.4.1.25), encoded by CPAR2_500020.
- C05747_(R)-3-Hydroxyhexanoyl-[acp] <=> C05748_trans-Hex-2-enoyl-[acp] + C00001 in the cytoplasmic. (R)-3-Hydroxyhexanoyl-[acp] <=> trans-Hex-2-enoyl-[acp] + H2O (EC 2.3.1.86, 2.3.1.85, 4.2.1.59), encoded by CPAR2_302650 or CPAR2_807400 or CPAR2_302650.
- C04633_(3R)-3-Hydroxypalmitoyl-[acyl-carrier protein] <=> C05763_trans-Hexadec-2-enoyl-[acp] + C00001 in the cytoplasmic. (3R)-3-Hydroxypalmitoyl-[acyl-carrier protein] <=> trans-Hexadec-2-enoyl-[acp] + H2O (EC 2.3.1.86, 2.3.1.85, 4.2.1.59), encoded by CPAR2_302650 or CPAR2_807400 or CPAR2_302650.
- C00007_Oxygen + 2 C00138_Reduced ferredoxin + C05764_Hexadecanoyl-[acp] + 2 C00080_H+ <=> C16520_Hexadecenoyl-[acyl-carrier protein] + 2 C00001 + 2 C00139_Oxidized ferredoxin in the cytoplasmic. Hexadecanoyl-[acp] + 2 Reduced ferredoxin + Oxygen + 2 H+ <=> Hexadecenoyl-[acyl-carrier protein] + 2 Oxidized ferredoxin + 2 H2O (EC 1.14.19.2), encoded by CPAR2_105550.
- C04620_(3R)-3-Hydroxyoctanoyl-[acyl-carrier protein] <=> C05751_trans-Oct-2-enoyl-[acp] + C00001 in the cytoplasmic. (3R)-3-Hydroxyoctanoyl-[acyl-carrier protein] <=> trans-Oct-2-enoyl-[acp] + H2O (EC 2.3.1.86, 2.3.1.85, 4.2.1.59), encoded by CPAR2_302650 or CPAR2_807400 or CPAR2_302650.
- C01271_(3R)-3-Hydroxyacyl-[acyl-carrier protein] <=> C00693_trans-2,3-Dehydroacyl-[acyl-carrier protein] + C00001 in the cytoplasmic. (3R)-3-Hydroxyacyl-[acyl-carrier protein] <=> trans-2,3-Dehydroacyl-[acyl-carrier protein] + H2O (EC 4.2.1.59), encoded by CPAR2_302650.
- C04619_(3R)-3-Hydroxydecanoyl-[acyl-carrier protein] <=> C05754_trans-Dec-2-enoyl-[acp] + C00001 in the cytoplasmic. (3R)-3-Hydroxydecanoyl-[acyl-carrier protein] <=> trans-Dec-2-enoyl-[acp] + H2O (EC 2.3.1.86, 2.3.1.85, 4.2.1.59), encoded by CPAR2_807400 or CPAR2_302650 or CPAR2_302650.
- C05757_(R)-3-Hydroxydodecanoyl-[acp] <=> C05758_trans-Dodec-2-enoyl-[acp] + C00001 in the cytoplasmic. (R)-3-Hydroxydodecanoyl-[acp] <=> trans-Dodec-2-enoyl-[acp] + H2O (EC 2.3.1.86, 2.3.1.85, 4.2.1.59), encoded by CPAR2_807400 or CPAR2_302650 or CPAR2_302650.
- C04688_(3R)-3-Hydroxytetradecanoyl-[acyl-carrier protein] <=> C05760_trans-Tetradec-2-enoyl-[acp] + C00001 in the cytoplasmic. (3R)-3-Hydroxytetradecanoyl-[acyl-carrier protein] <=> trans-Tetradec-2-enoyl-[acp] + H2O (EC 2.3.1.86, 2.3.1.85, 4.2.1.59), encoded by CPAR2_302650 or CPAR2_807400 or CPAR2_302650.
- C05760_trans-Tetradec-2-enoyl-[acp] + C00004_NADH + C00080_H+ => C00003_NAD+ + C05761_Tetradecanoyl-[acp] in the cytoplasmic. Tetradecanoyl-[acp] + NAD+ => trans-Tetradec-2-enoyl-[acp] + NADH + H+ (EC 1.3.1.9), encoded by CPAR2_302650.
- C00004_NADH + C00080_H+ + C16221_(2E)-Octadecenoyl-[acp] <=> C04088_Octadecanoyl-[acyl-carrier protein] + C00003_NAD+ in the cytoplasmic. (2E)-Octadecenoyl-[acp] + NADH + H+ <=> Octadecanoyl-[acyl-carrier protein] + NAD+ (EC 1.3.1.9), encoded by CPAR2_302650.
- C01209_Malonyl-[acyl-carrier protein] + C05761_Tetradecanoyl-[acp] => C00229_Acyl-carrier protein + C05762_3-Oxohexadecanoyl-[acp] + C00011 in the cytoplasmic. Tetradecanoyl-[acp] + Malonyl-[acyl-carrier protein] => 3-Oxohexadecanoyl-[acp] + CO2 + Acyl-carrier protein (EC 2.3.1.179, 2.3.1.86, 2.3.1.85), encoded by CPAR2_807400 or CPAR2_302650.
- C05760_trans-Tetradec-2-enoyl-[acp] + C00005_NADPH + C00080_H+ => C00006_NADP+ + C05761_Tetradecanoyl-[acp] in the cytoplasmic. Tetradecanoyl-[acp] + NADP+ => trans-Tetradec-2-enoyl-[acp] + NADPH + H+ (EC 1.3.1.104, 1.3.1.39, 2.3.1.86, 2.3.1.85, 1.3.1.10), encoded by CPAR2_807400 or CPAR2_302650 or CPAR2_804560 or CPAR2_504100.
- C16219_3-Oxostearoyl-[acp] + C00005_NADPH + C00080_H+ <=> C16220_(R)-3-Hydroxyoctadecanoyl-[acp] + C00006_NADP+ in the cytoplasmic. 3-Oxostearoyl-[acp] + NADPH + H+ <=> (R)-3-Hydroxyoctadecanoyl-[acp] + NADP+ (EC 1.1.1.100), encoded by CPAR2_105380 or CPAR2_807400 or CPAR2_803490.
- C01271_(3R)-3-Hydroxyacyl-[acyl-carrier protein] + C00006_NADP+ <=> C00005_NADPH + C00685_3-Oxoacyl-[acyl-carrier protein] + C00080_H+ in the cytoplasmic. (3R)-3-Hydroxyacyl-[acyl-carrier protein] + NADP+ <=> 3-Oxoacyl-[acyl-carrier protein] + NADPH + H+ (EC 1.1.1.100), encoded by CPAR2_807400 or CPAR2_803490 or CPAR2_105380.
- C00005_NADPH + C00080_H+ + C05748_trans-Hex-2-enoyl-[acp] => C05749_Hexanoyl-[acp] + C00006_NADP+ in the cytoplasmic. Hexanoyl-[acp] + NADP+ => trans-Hex-2-enoyl-[acp] + NADPH + H+ (EC 1.3.1.104, 1.3.1.39, 2.3.1.86, 2.3.1.85, 1.3.1.10), encoded by CPAR2_807400 or CPAR2_504100 or CPAR2_302650 or CPAR2_804560.
- C00006_NADP+ + C04619_(3R)-3-Hydroxydecanoyl-[acyl-carrier protein] <=> C00005_NADPH + C00080_H+ + C05753_3-Oxodecanoyl-[acp] in the cytoplasmic. (3R)-3-Hydroxydecanoyl-[acyl-carrier protein] + NADP+ <=> 3-Oxodecanoyl-[acp] + NADPH (EC 1.1.1.100, 2.3.1.86, 2.3.1.85), encoded by CPAR2_302650 or CPAR2_803490 or CPAR2_105380 or CPAR2_807400 or CPAR2_807400.
- C00005_NADPH + C00080_H+ + C05751_trans-Oct-2-enoyl-[acp] => C05752_Octanoyl-[acp] + C00006_NADP+ in the cytoplasmic. Octanoyl-[acp] + NADP+ => trans-Oct-2-enoyl-[acp] + NADPH + H+ (EC 1.3.1.104, 1.3.1.39, 2.3.1.86, 2.3.1.85, 1.3.1.10), encoded by CPAR2_804560 or CPAR2_504100 or CPAR2_302650 or CPAR2_807400.
- C00173_Acyl-[acyl-carrier protein] + C00006_NADP+ <=> C00693_trans-2,3-Dehydroacyl-[acyl-carrier protein] + C00005_NADPH + C00080_H+ in the cytoplasmic. Acyl-[acyl-carrier protein] + NADP+ <=> trans-2,3-Dehydroacyl-[acyl-carrier protein] + NADPH + H+ (EC 1.3.1.104, 1.3.1.39, 1.3.1.10), encoded by CPAR2_804560 or CPAR2_504100.
- C00005_NADPH + C00080_H+ + C05763_trans-Hexadec-2-enoyl-[acp] => C05764_Hexadecanoyl-[acp] + C00006_NADP+ in the cytoplasmic. Hexadecanoyl-[acp] + NADP+ => trans-Hexadec-2-enoyl-[acp] + NADPH + H+ (EC 1.3.1.104, 1.3.1.39, 2.3.1.86, 2.3.1.85, 1.3.1.10), encoded by CPAR2_807400 or CPAR2_504100 or CPAR2_804560 or CPAR2_302650.
- C00004_NADH + C00080_H+ + C05748_trans-Hex-2-enoyl-[acp] => C05749_Hexanoyl-[acp] + C00003_NAD+ in the cytoplasmic. Hexanoyl-[acp] + NAD+ => trans-Hex-2-enoyl-[acp] + NADH + H+ (EC 1.3.1.9), encoded by CPAR2_302650.
- C05749_Hexanoyl-[acp] + C01209_Malonyl-[acyl-carrier protein] => C05750_3-Oxooctanoyl-[acp] + C00229_Acyl-carrier protein + C00011 in the cytoplasmic. Hexanoyl-[acp] + Malonyl-[acyl-carrier protein] => 3-Oxooctanoyl-[acp] + CO2 + Acyl-carrier protein (EC 2.3.1.179, 2.3.1.86, 2.3.1.85), encoded by CPAR2_807400 or CPAR2_302650.
- C00004_NADH + C00080_H+ + C05763_trans-Hexadec-2-enoyl-[acp] => C05764_Hexadecanoyl-[acp] + C00003_NAD+ in the cytoplasmic. Hexadecanoyl-[acp] + NAD+ => trans-Hexadec-2-enoyl-[acp] + NADH + H+ (EC 1.3.1.9), encoded by CPAR2_302650.
- C00004_NADH + C00080_H+ + C05751_trans-Oct-2-enoyl-[acp] => C05752_Octanoyl-[acp] + C00003_NAD+ in the cytoplasmic. Octanoyl-[acp] + NAD+ => trans-Oct-2-enoyl-[acp] + NADH + H+ (EC 1.3.1.9), encoded by CPAR2_302650.
- C05752_Octanoyl-[acp] + C01209_Malonyl-[acyl-carrier protein] => C00229_Acyl-carrier protein + C05753_3-Oxodecanoyl-[acp] + C00011 in the cytoplasmic. Octanoyl-[acp] + Malonyl-[acyl-carrier protein] => 3-Oxodecanoyl-[acp] + CO2 + Acyl-carrier protein (EC 2.3.1.179, 2.3.1.86, 2.3.1.85), encoded by CPAR2_807400 or CPAR2_302650.
- C00024_Acetyl-CoA + C00002_ATP + C00080_H+ + C00288_HCO3- => C00008_ADP + C00009_Orthophosphate + C00083_Malonyl-CoA in the cytoplasmic. ATP + Acetyl-CoA + HCO3- => ADP + Orthophosphate + Malonyl-CoA (EC 6.4.1.2), encoded by CPAR2_804060 or CPAR2_105520.
- C00004_NADH + C00080_H+ + C05758_trans-Dodec-2-enoyl-[acp] => C00003_NAD+ + C05223_Dodecanoyl-[acyl-carrier protein] in the cytoplasmic. Dodecanoyl-[acyl-carrier protein] + NAD+ => trans-Dodec-2-enoyl-[acp] + NADH + H+ (EC 1.3.1.9), encoded by CPAR2_302650.
- C01209_Malonyl-[acyl-carrier protein] + C05223_Dodecanoyl-[acyl-carrier protein] => C05759_3-Oxotetradecanoyl-[acp] + C00229_Acyl-carrier protein + C00011 in the cytoplasmic. Dodecanoyl-[acyl-carrier protein] + Malonyl-[acyl-carrier protein] => 3-Oxotetradecanoyl-[acp] + CO2 + Acyl-carrier protein (EC 2.3.1.179, 2.3.1.86, 2.3.1.85), encoded by CPAR2_302650 or CPAR2_807400.
- C04246_But-2-enoyl-[acyl-carrier protein] + C00004_NADH + C00080_H+ => C00003_NAD+ + C05745_Butyryl-[acp] in the cytoplasmic. Butyryl-[acp] + NAD+ => But-2-enoyl-[acyl-carrier protein] + NADH + H+ (EC 1.3.1.9), encoded by CPAR2_302650.
- C01209_Malonyl-[acyl-carrier protein] + C05745_Butyryl-[acp] => C00229_Acyl-carrier protein + C05746_3-Oxohexanoyl-[acp] + C00011 in the cytoplasmic. Butyryl-[acp] + Malonyl-[acyl-carrier protein] => 3-Oxohexanoyl-[acp] + CO2 + Acyl-carrier protein (EC 2.3.1.179, 2.3.1.86, 2.3.1.85), encoded by CPAR2_807400 or CPAR2_302650.
- C05754_trans-Dec-2-enoyl-[acp] + C00004_NADH + C00080_H+ => C00003_NAD+ + C05755_Decanoyl-[acp] in the cytoplasmic. Decanoyl-[acp] + NAD+ => trans-Dec-2-enoyl-[acp] + NADH + H+ (EC 1.3.1.9), encoded by CPAR2_302650.
- C01209_Malonyl-[acyl-carrier protein] + C05755_Decanoyl-[acp] => C05756_3-Oxododecanoyl-[acp] + C00229_Acyl-carrier protein + C00011 in the cytoplasmic. Decanoyl-[acp] + Malonyl-[acyl-carrier protein] => 3-Oxododecanoyl-[acp] + CO2 + Acyl-carrier protein (EC 2.3.1.179, 2.3.1.86, 2.3.1.85), encoded by CPAR2_807400 or CPAR2_302650.
- C00002_ATP + C00249_Hexadecanoic acid + C00010_CoA => C00154_Palmitoyl-CoA + C00013_Diphosphate + C00020_AMP in the peroxisome. ATP + Hexadecanoic acid + CoA => AMP + Palmitoyl-CoA + Diphosphate (EC 6.2.1.3), encoded by CPAR2_805390 or CPAR2_102560 or CPAR2_805410 or CPAR2_102570 or CPAR2_807240 or CPAR2_500820 or CPAR2_701660 or CPAR2_102550 or CPAR2_807230 or CPAR2_805420 or CPAR2_805400 or CPAR2_200640.